AGORA2 Escherichia coli KTE21: Arginine and proline metabolism
Organism: Escherichia coli KTE21
44 reactions and 65 genes.

1. 1-Pyrroline-4-hydroxy-2-carboxylate aminohydrolase (decyclizing), EC 3.5.4.22
   1-Pyrroline-4-hydroxy-2-carboxylate + Water + proton <-> 2,5-Dioxopentanoate + Ammonium  (cytosol)
   Genes: WE9_RS09610

2. 5-deoxyadenosine nuclosidase
   5-Deoxyadenosine + Water -> 5-deoxyribose + Adenine  (cytosol)

3. Trans-aconitate methyltransferase, EC 2.1.1.144
   trans-Aconitate + S-Adenosyl-L-methionine -> E-3-carboxy-2-pentenedioate 6-methyl ester + S-Adenosyl-L-homocysteine  (cytosol)
   Genes: WP_001286549.1 or WE9_RS00445

4. S-Adenosyl-L-methionine:[myelin-basic-protein]-arginine N-omega methyltransferase
   S-Adenosyl-L-methionine + [Myeline basic protein] L-arginine <-> S-Adenosyl-L-homocysteine + proton + [Myeline basic protein] N(omega)-methyl-L-arginine  (cytosol)
   Genes: WP_000096041.1

5. acetylornithine transaminase, EC 2.6.1.11
   N(2)-acetyl-L-ornithine + 2-Oxoglutarate <-> 2-acetamido-5-oxopentanoate + L-glutamate  (cytosol)
   Genes: 1169340.3.5120_7.peg

6. glutamate 5-kinase, EC 2.7.2.11
   ATP + L-glutamate -> ADP + L-Glutamate 5-phosphate  (cytosol)
   Genes: 1169340.3.516.peg

7. Glutamate-5-semialdehyde dehydrogenase, reversible, EC 1.2.1.41
   L-Glutamate 5-phosphate + proton + Nicotinamide adenine dinucleotide phosphate - reduced <-> L-Glutamate 5-semialdehyde + Nicotinamide adenine dinucleotide phosphate + hydrogenphosphate  (cytosol)
   Genes: 1169340.3.517.peg

8. ornithine transacetylase, EC 2.3.1.35
   N(2)-acetyl-L-ornithine + L-glutamate <-> N-acetyl-L-glutamate(2-) + Ornithine  (cytosol)
   Genes: 1169340.3.5119_17.peg

9. acetylglutamate kinase, EC 2.7.2.8
   N-acetyl-L-glutamate(2-) + ATP -> N-acetyl-L-gamma-glutamyl phosphate(3-) + ADP  (cytosol)
   Genes: (WE9_RS10860 or WP_001309895.1) or (WP_001309895.1 or WE9_RS10860)

10. L-Arginine:glycine amidinotransferase
   4-Aminobutanoate + L-arginine <-> 4-Guanidinobutanoate + Ornithine  (cytosol)
   Genes: WE9_RS10920 or WE9_RS18985 or WE9_RS05150 or WE9_RS24970

11. 4-Guanidinobutanoate amidinohydrolase
   4-Guanidinobutanoate + Water <-> 4-Aminobutanoate + Urea  (cytosol)
   Genes: WE9_RS09965 or WP_001314516.1

12. Adenosylmethionine Decarboxylase, EC 4.1.1.50
   S-Adenosyl-L-methionine + proton -> S-Adenosylmethioninamine + Carbon dioxide  (cytosol)
   Genes: WE9_RS24420

13. allophanate hydrolase, EC 3.5.1.54
   Allophanate + Water + 3 proton -> 2 Carbon dioxide + 2 Ammonium  (cytosol)
   Genes: WE9_RS05790 and WE9_RS05795

14. amidase, EC 3.5.1.4
   4-Guanidinobutanamide + Water -> 4-Guanidinobutanoate + Ammonium  (cytosol)
   Genes: WE9_RS10620

15. amidase, EC 3.5.1.4
   Water + 2-Phenylacetamide -> Ammonium + phenylacetate  (cytosol)
   Genes: WE9_RS10620

16. amidase, EC 3.5.1.4
   Acetamide + Water -> Acetate + Ammonium  (cytosol)
   Genes: WE9_RS10620

17. amidase, EC 3.5.1.4
   Acrylamide + Water -> acrylate + Ammonium  (cytosol)
   Genes: WE9_RS10620

18. arginine decarboxylase, EC 4.1.1.19
   L-arginine + proton -> agmatinium(2+) + Carbon dioxide  (cytosol)
   Genes: WE9_RS07760 or WE9_RS16800 or (WP_001295380.1 or WP_000978644.1)

19. agmatinase, EC 3.5.3.11
   agmatinium(2+) + Water -> Putrescine + Urea  (cytosol)
   Genes: WE9_RS16810 or WP_000105566.1

20. Spermidine:putrescine 4-aminobutyltransferase
   Putrescine + Spermidine <-> trimethylenediaminium + Homospermidine  (cytosol)
   Genes: WE9_RS10965 or WP_001295694.1

21. Putrescine:putrescine 4-aminobutyltransferase (ammonia-forming)
   2 Putrescine <-> Homospermidine + Ammonium  (cytosol)
   Genes: WP_001295694.1 or WE9_RS10965

22. Putrescine Transaminase, EC 2.6.1.29
   2-Oxoglutarate + Putrescine -> 4-Aminobutanal + L-glutamate  (cytosol)
   Genes: WE9_RS15590 or WP_001309772.1

23. Arginine racemase
   L-arginine <-> D-arginine  (cytosol)
   Genes: WE9_RS11490 or WE9_RS19555

24. Arginine succinyltransferase, EC 2.3.1.109
   L-arginine + Succinyl-CoA -> Coenzyme A + proton + N2-Succinyl-L-arginine  (cytosol)
   Genes: WP_000989429.1 or WE9_RS22915

25. Succinylarginine dihydrolase, EC 2.6.1.69
   2 Water + 2 proton + N2-Succinyl-L-arginine -> Carbon dioxide + 2 Ammonium + N2-Succinyl-L-ornithine  (cytosol)
   Genes: WP_001520640.1 or WE9_RS22925

26. Succinylornithine transaminase, EC 2.6.1.81
   2-Oxoglutarate + N2-Succinyl-L-ornithine -> L-glutamate + N2-Succinyl-L-glutamate 5-semialdehyde  (cytosol)
   Genes: WE9_RS22910

27. Succinylglutamic semialdehyde dehydrogenase, EC 1.2.1.71
   Water + Nicotinamide adenine dinucleotide + N2-Succinyl-L-glutamate 5-semialdehyde -> 2 proton + Nicotinamide adenine dinucleotide - reduced + N2-Succinyl-L-glutamate  (cytosol)
   Genes: WE9_RS22920

28. Succinylglutamate desuccinylase, EC 3.5.1.96
   Water + N2-Succinyl-L-glutamate -> L-glutamate + Succinate  (cytosol)
   Genes: (WE9_RS22930 or WP_001520639.1) or (WP_001520639.1 or WE9_RS22930)

29. Carbamate kinase
   ATP + Carbon dioxide + Ammonium -> ADP + Carbamoyl phosphate + 2 proton  (cytosol)
   Genes: WP_001522079.1 or WE9_RS10050 or WE9_RS09055 or WP_001521945.1

30. N-acetylornithine carbamoyltransferase, EC 2.1.3.9
   N(2)-acetyl-L-ornithine + Carbamoyl phosphate -> N-Acetyl-L-citrulline + hydrogenphosphate  (cytosol)
   Genes: WP_000087309.1 or WE9_RS18980 or WP_000098613.1 or WE9_RS16820

31. Creatinine iminohydrolase
   creatinine + Water + proton <-> N-Methylhydantoin + Ammonium  (cytosol)
   Genes: WE9_RS01775 or WP_001176295.1

32. L-Erythro-4-Hydroxyglutamate:2-Oxoglutarate Aminotransferase, EC 2.6.1.1
   2-Oxoglutarate + erythro-4-hydroxy-L-glutamate(1-) -> 4-hydroxy-2-oxoglutarate(2-) + L-glutamate  (cytosol)
   Genes: WE9_RS12620 or WE9_RS04430 or WP_000462687.1

33. 2-dehydro-3-deoxy-phosphogluconate aldolase, EC 4.1.2.14
   4-hydroxy-2-oxoglutarate(2-) <-> glyoxylate + Pyruvate  (cytosol)
   Genes: (WE9_RS22415 and WE9_RS22415) or WE9_RS22415

34. gamma-glutamyl-gamma aminobutyric acid dehydrogenase, EC 1.2.1.-
   gamma-glutamyl-gamma-butyraldehyde + Water + Nicotinamide adenine dinucleotide phosphate <-> gamma-glutamyl-gamma aminobutyric acid + 2 proton + Nicotinamide adenine dinucleotide phosphate - reduced  (cytosol)
   Genes: WE9_RS01640 or (WE9_RS13910 or WP_000799956.1 or WP_001289165.1)

35. Gamma-glutamyl-gamma aminobutyric acid dehydrogenase, NAD, EC 1.2.1.-
   gamma-glutamyl-gamma-butyraldehyde + Water + Nicotinamide adenine dinucleotide <-> gamma-glutamyl-gamma aminobutyric acid + 2 proton + Nicotinamide adenine dinucleotide - reduced  (cytosol)
   Genes: WE9_RS01640 or (WP_000799956.1 or WE9_RS13910 or WP_001289165.1)

36. methylthioadenosine nucleosidase, EC 3.2.2.16
   5-Methylthioadenosine + Water -> 5-Methylthio-D-ribose + Adenine  (cytosol)
   Genes: WE9_RS24225 and WE9_RS24225

37. L-ProlineNADP+ 5-oxidoreductase, EC 1.5.1.2
   Nicotinamide adenine dinucleotide phosphate + L-proline <-> 1-Pyrroline-5-carboxylate + 2 proton + Nicotinamide adenine dinucleotide phosphate - reduced  (cytosol)
   Genes: WE9_RS09760 or WP_001295331.1

38. L-ProlineNAD+ 5-Oxidoreductase, EC 1.5.1.2, 1.5.99.8
   Nicotinamide adenine dinucleotide + L-proline -> 1-Pyrroline-5-carboxylate + 2 proton + Nicotinamide adenine dinucleotide - reduced  (cytosol)
   Genes: WP_001295331.1 or WE9_RS09760

39. Proline Dehydrogenase, EC 1.5.-.-, 1.5.99.8
   Flavin adenine dinucleotide oxidized + L-proline -> 1-Pyrroline-5-carboxylate + Flavin adenine dinucleotide reduced + proton  (cytosol)
   Genes: WE9_RS04030

40. Proline dehydrogenase (trans-4-Hydroxy-L-proline), EC 1.5.99.8
   trans-4-hydroxy-L-proline + Flavin adenine dinucleotide oxidized <-> L-1-Pyrroline-3-hydroxy-5-carboxylate + Flavin adenine dinucleotide reduced + proton  (cytosol)
   Genes: WE9_RS04030

41. Glutathionylspermidine amidase, EC 3.5.1.78
   Glutathionylspermidine + Water -> Reduced glutathione + Spermidine  (cytosol)
   Genes: WE9_RS16030

42. Glutathionylspermidine synthetase, EC 6.3.1.8
   ATP + Reduced glutathione + Spermidine -> ADP + Glutathionylspermidine + proton + hydrogenphosphate  (cytosol)
   Genes: WE9_RS16030

43. Spermidine acetyltransferase, EC 2.3.1.57
   Acetyl-CoA + Spermidine -> N(1)-acetylspermidinium(2+) + Coenzyme A + proton  (cytosol)
   Genes: WP_001138584.1 or WE9_RS23725

44. Spermidine acetyltransferase (N8), EC 2.3.1.57, 2.6.1.29
   Acetyl-CoA + Spermidine -> Coenzyme A + proton + N(8)-acetylspermidinium(2+)  (cytosol)
   Genes: WP_001138584.1 or WE9_RS23725